Cardiolipin Biosynthesis CL(i-12:0/i-21:0/i-15:0/a-15:0)[rac] (SMP0484576)

Organism: Homo sapiens
Category: Metabolite Pathway / Metabolic

Summary
Cardiolipin (CL) is an important component of the inner mitochondrial membrane where it constitutes about 20% of the total lipid composition. It is essential for the optimal function of numerous enzymes that are involved in mitochondrial energy metabolism (Wikipedia). Cardiolipin biosynthesis occurs mainly in the mitochondria, but there also exists an alternative synthesis route for CDP-diacylglycerol that takes place in the endoplasmic reticulum. This second route may supplement this pathway. All membrane-localized enzymes are coloured dark green in the image. First, dihydroxyacetone phosphate (or glycerone phosphate) from glycolysis is used by the cytosolic enzyme glycerol-3-phosphate dehydrogenase [NAD(+)] to synthesize sn-glycerol 3-phosphate. Second, the mitochondrial outer membrane enzyme glycerol-3-phosphate acyltransferase esterifies an acyl-group to the sn-1 position of sn-glycerol 3-phosphate to form 1-acyl-sn-glycerol 3-phosphate (lysophosphatidic acid or LPA). Third, the enzyme 1-acyl-sn-glycerol-3-phosphate acyltransferase converts LPA into phosphatidic acid (PA or 1,2-diacyl-sn-glycerol 3-phosphate) by esterifying an acyl-group to the sn-2 position of the glycerol backbone. PA is then transferred to the inner mitochondrial membrane to continue cardiolipin synthesis. Fourth, magnesium-dependent phosphatidate cytidylyltransferase catalyzes the conversion of PA into CDP-diacylglycerol. Fifth, CDP-diacylglycerol--glycerol-3-phosphate 3-phosphatidyltransferase synthesizes phosphatidylglycerophosphate (PGP). Sixth, phosphatidylglycerophosphatase and protein-tyrosine phosphatase dephosphorylates PGP to form phosphatidylglycerol (PG). Last, cardiolipin synthase catalyzes the synthesis of cardiolipin by transferring a phosphatidyl group from a second CDP-diacylglycerol to PG. It requires a divalent metal cation cofactor.

Proteins
Glycerol-3-phosphate dehydrogenase [NAD(+)], cytoplasmic (GPD1, P21695); 1-Acyl-sn-glycerol-3-phosphate acyltransferase epsilon (AGPAT5, Q9NUQ2); Phosphatidate cytidylyltransferase 2 (CDS2, O95674); CDP-diacylglycerol--glycerol-3-phosphate 3-phosphatidyltransferase, mitochondrial (PGS1, Q32NB8); Phosphatidylglycerophosphatase and protein-tyrosine phosphatase 1 (PTPMT1, Q8WUK0); Cardiolipin synthase (CRLS1, Q9UJA2); Glycerol-3-phosphate acyltransferase

Genes in the diagram
GPAM

Metabolites
CDP-DG(i-12:0/i-21:0); CDP-DG(i-15:0/a-15:0); Coenzyme A; Cytidine monophosphate; Cytidine triphosphate; Dihydroxyacetone phosphate; Glycerol 3-phosphate; Hydrogen Ion; Isododecanoyl-CoA; Isoheneicosanoyl-CoA; LysoPA(i-12:0/0:0); NAD; NADH; PA(i-12:0/i-21:0); PG(16:0/16:0); PGP(i-12:0/i-21:0); Phosphate; Pyrophosphate; Water

Reactions among these elements
1. Dihydroxyacetone phosphate + NADH => Glycerol 3-phosphate + NAD; catalysed by Glycerol-3-phosphate dehydrogenase [NAD(+)], cytoplasmic (GPD1)
2. Isododecanoyl-CoA + Glycerol 3-phosphate => Coenzyme A + LysoPA(i-12:0/0:0); catalysed by Glycerol-3-phosphate acyltransferase (GPAM)
3. LysoPA(i-12:0/0:0) + Isoheneicosanoyl-CoA => PA(i-12:0/i-21:0) + Coenzyme A; catalysed by 1-Acyl-sn-glycerol-3-phosphate acyltransferase epsilon (AGPAT5)
4. Cytidine triphosphate + PA(i-12:0/i-21:0) => Pyrophosphate + CDP-DG(i-12:0/i-21:0); catalysed by Phosphatidate cytidylyltransferase 2 (CDS2)
5. CDP-DG(i-12:0/i-21:0) + Glycerol 3-phosphate => PGP(i-12:0/i-21:0) + Cytidine monophosphate; catalysed by CDP-diacylglycerol--glycerol-3-phosphate 3-phosphatidyltransferase, mitochondrial (PGS1)

References
PMID 16678169, PMID 21173190, PMID 22409430, PMID 18238778, PMID 24549054, PMID 7772607, PMID 14702039, PMID 17974005